A KEGG organism pathway
Organism: Achromobacter xylosoxidans NH44784-1996 (Prokaryotes > Bacteria > Betaproteobacteria > Achromobacter)
Projected from a reference pathway through KEGG orthologs, so not all of it need apply to this organism.

## Genes
- NH44784_005941: Transcription-repair coupling factor [K03723; EC 5.6.2.4]
- NH44784_010301: Excinuclease ABC subunit
- NH44784_011871: Excinuclease ABC subunit A, dimeric form [K03701]
- NH44784_023311: Excinuclease ABC subunit
- NH44784_010171: Excinuclease ABC subunit
- NH44784_054811: Excinuclease ABC subunit
- NH44784_063621: Excinuclease ABC subunit

The pathway described above: Nucleotide excision repair - Achromobacter xylosoxidans NH44784-1996
KEGG pathway axo03420
Class: Genetic Information Processing > Replication and repair

Nucleotide excision repair (NER) is a mechanism to recognize and repair bulky DNA damage caused by compounds, environmental carcinogens, and exposure to UV-light. In humans hereditary defects in the NER pathway are linked to at least three diseases: xeroderma pigmentosum (XP), Cockayne syndrome (CS), and trichothiodystrophy (TTD). The repair of damaged DNA involves at least 30 polypeptides within two different sub-pathways of NER known as transcription-coupled repair (TCR-NER) and global genome repair (GGR-NER). TCR refers to the expedited repair of lesions located in the actively transcribed strand of genes by RNA polymerase II (RNAP II). In GGR-NER the first step of damage recognition involves XPC-hHR23B complex together with XPE complex (in prokaryotes, uvrAB complex). The following steps of GGR-NER and TCR-NER are similar.
